469618.10 (emmamglass/Bacterial_Pathogens_GENRE_Database): phytyl diphosphate biosynthesis
Organism: Fusobacterium varium ATCC 27725
3 reactions and 1 gene.
The model file names no subsystems; reactions are grouped by the subsystem or pathway that their identifiers have in BiGG, VMH, KEGG or MetaCyc, so a group may be only a fragment of its pathway.
Identifiers like fva:FV113G1_19790 are KEGG genes, often of other species, which seem to stand in for this genome's matching genes.

1. RXN-7658 (rxn24354_c), EC 1.3.1.-
   NADPH + H+ + Geranylgeranyl diphosphate <=> Dihydrogeranylgeranyl diphosphate + NADP  (cytosol)
   Genes: fva:FV113G1_19790

2. RXN-7659 (rxn24355_c), EC 1.3.1.-
   NADPH + H+ + Dihydrogeranylgeranyl diphosphate <=> NADP + Tetrahydrogeranylgeranyl diphosphate  (cytosol)
   Genes: fva:FV113G1_19790

3. RXN-7660 (rxn24356_c), EC 1.3.1.-
   Tetrahydrogeranylgeranyl diphosphate + NADPH + H+ <=> Phytyl diphosphate + NADP  (cytosol)
   Genes: fva:FV113G1_19790